84112.3 (emmamglass/Bacterial_Pathogens_GENRE_Database): phytyl diphosphate biosynthesis
Organism: Eggerthella lenta
3 reactions and 2 genes.
The model file names no subsystems; reactions are grouped by the subsystem or pathway that their identifiers have in BiGG, VMH, KEGG or MetaCyc, so a group may be only a fragment of its pathway.
Gene identifiers with a prefix, such as erf:FIU90_13875, appear to be sequence matches in KEGG and can belong to other species.

reaction | equation | compartment | EC | gene rule | PMID
rxn24354_c: RXN-7658 | NADPH + H+ + Geranylgeranyl diphosphate ⇌ Dihydrogeranylgeranyl diphosphate + NADP | cytosol | 1.3.1.- | erf:FIU90_13875 or porl:BG023_112679 | -
rxn24355_c: RXN-7659 | NADPH + H+ + Dihydrogeranylgeranyl diphosphate ⇌ NADP + Tetrahydrogeranylgeranyl diphosphate | cytosol | 1.3.1.- | erf:FIU90_13875 or porl:BG023_112679 | -
rxn24356_c: RXN-7660 | Tetrahydrogeranylgeranyl diphosphate + NADPH + H+ ⇌ Phytyl diphosphate + NADP | cytosol | 1.3.1.- | erf:FIU90_13875 or porl:BG023_112679 | -